Glycine, serine and threonine metabolism in Saccharomyces cerevisiae S288C
Subsystem of Model Exported from COBRA Toolbox (hongzhonglu/yeast_GEM_multi_omics_analysis), a genome-scale metabolic model of Saccharomyces cerevisiae S288C. It holds 27 reactions and 22 genes.

- ATP + L-aspartate -> 4-phospho-L-aspartate + ADP in the cytoplasm. aspartate kinase, encoded by HOM3 [YER052C].
- 4-phospho-L-aspartate + H+ + NADPH -> L-aspartate 4-semialdehyde + NADP(+) + phosphate in the cytoplasm. aspartate-semialdehyde dehydrogenase, encoded by HOM2 [YDR158W].
- H+ + L-aspartate 4-semialdehyde + NADH -> L-homoserine + NAD in the cytoplasm. homoserine dehydrogenase (NADH), encoded by HOM6 [YJR139C].
- ATP + L-homoserine -> ADP + H+ + O-phospho-L-homoserine in the cytoplasm. homoserine kinase, encoded by THR1 [YHR025W].
- H2O + O-phospho-L-homoserine -> L-threonine + phosphate in the cytoplasm. threonine synthase, encoded by THR4 [YCR053W].
- L-threonine -> 2-oxobutanoate + ammonium in the cytoplasm. L-threonine deaminase, encoded by CHA1 [YCL064C].
- L-threonine -> acetaldehyde + L-glycine in the cytoplasm. threonine aldolase, encoded by GLY1 [YEL046C].
- L-serine + THF <-> 5,10-methylenetetrahydrofolate + H2O + L-glycine in the cytoplasm. glycine hydroxymethyltransferase, encoded by SHM2 [YLR058C]. alternative MetaNetX ID MNXR124474 (PR #220)
- H+ + L-aspartate 4-semialdehyde + NADPH -> L-homoserine + NADP(+) in the cytoplasm. homoserine dehydrogenase (NADP), encoded by HOM6 [YJR139C].
- L-allothreonine + NADP(+) <-> H+ + L-2-amino-3-oxobutanoate + NADPH in the cytoplasm. L-allo-threonine dehydrogenase, encoded by ORA1 [YMR226C].
- coenzyme A + L-2-amino-3-oxobutanoate -> acetyl-CoA + L-glycine in the cytoplasm. glycine C-acetyltransferase, no gene assigned.
- H+ + L-2-amino-3-oxobutanoate -> aminoacetone + carbon dioxide in the cytoplasm. L-2-amino-3-oxobutanoate decarboxylation (spontaneous), no gene assigned.
- aminoacetone + H2O + oxygen -> ammonium + hydrogen peroxide + methylglyoxal in the cytoplasm. Aminoacetone:oxygen oxidoreductase(deaminating)(flavin-containing), no gene assigned.
- L-serine + NADP(+) -> H+ + L-alpha-formylglycine + NADPH in the cytoplasm. L-serine dehydrogenase, encoded by ORA1 [YMR226C].
- L-serine + THF <-> 5,10-methylenetetrahydrofolate + H2O + L-glycine in the cytoplasm. glycine hydroxymethyltransferase, encoded by SHM1 [YBR263W]. alternative MetaNetX ID MNXR124474 (PR #220)
- L-glycine + NAD + THF -> 5,10-methylenetetrahydrofolate + ammonium + carbon dioxide + NADH in the cytoplasm. glycine cleavage system, encoded by GCV3 [YAL044C] and GCV1 [YDR019C] and LPD1 [YFL018C] and GCV2 [YMR189W].
- dihydrolipoamide + NAD -> H+ + lipoamide + NADH in the cytoplasm. glycine-cleavage complex (lipoamide), encoded by (GCV3 [YAL044C] and GCV1 [YDR019C] and LPD1 [YFL018C] and GCV2 [YMR189W]) or (KGD2 [YDR148C] and LPD1 [YFL018C] and KGD1 [YIL125W]).
- L-allothreonine -> acetaldehyde + L-glycine in the cytoplasm. L-allo-threonine aldolase, encoded by GLY1 [YEL046C].
- 3-phosphonato-D-glycerate(3-) + NAD -> 3-phospho-hydroxypyruvate + H+ + NADH in the cytoplasm. phosphoglycerate dehydrogenase, encoded by SER3 [YER081W] or SER33 [YIL074C].
- 3-phospho-hydroxypyruvate + L-glutamate -> 2-oxoglutarate + 3-phospho-serine in the cytoplasm. phosphoserine transaminase, encoded by SER1 [YOR184W].
- NAD + 2-hydroxyglutarate <-> 2-oxoglutarate + H+ + NADH in the cytoplasm. phosphoglycerate dehydrogenase, encoded by SER33 [YIL074C] or SER3 [YER081W]. metabolites observed in metabolomics data (PR #156)
- 3-phospho-serine + H2O -> L-serine + phosphate in the cytoplasm. phosphoserine phosphatase (L-serine), encoded by SER2 [YGR208W].
- L-homocysteine + L-serine -> H2O + L-cystathionine in the cytoplasm. cystathionine beta-synthase, encoded by CYS4 [YGR155W].
- L-serine -> ammonium + pyruvate in the cytoplasm. L-serine deaminase, encoded by CHA1 [YCL064C].
- H2O + O-phospho-L-threonine -> L-threonine + phosphate in the cytoplasm. acid phosphatase / phosphotransferase, no gene assigned.
- H2O + O-phosphonatooxy-D-serine(2-) <-> phosphate + D-Serine in the cytoplasm. D-O-Phosphoserine phosphohydrolase, no gene assigned.
- D-Serine -> ammonium + pyruvate in the cytoplasm. D-serine ammonia-lyase, encoded by DSD1 [YGL196W]. added after new annotation (PR #142) | rxnDirection curated (PR #227)